ModelinRefCondition_dad_5 (SystemsBioinformatics/cbmpy), a genome-scale metabolic model of an organism or community that the file does not name: subsystems with one or two reactions
The model file names no subsystems; reactions are grouped by the subsystem or pathway that their identifiers have in BiGG, VMH, KEGG or MetaCyc, so a group may be only a fragment of its pathway.

Nucleotide Metabolism
1. CTP synthase (NH3), EC 6.3.4.2
   ATP + Ammonium + UTP => ADP + 2 H+ + Phosphate + CTP  (cytosol)

Peptidoglycan biosynthesis
1. Peptidoglycan subunit synthesis Synechocystis sp. PCC6803
   Undecaprenyl-diphospho-N-acetylmuramoyl-(N-acetylglucosamine)-L-ala-D-glu-meso-2,6-diaminopimeloyl-D-ala-D-ala => H+ + Peptidoglycan subunit of Synechocystis sp. PCC8603 + Undecaprenyl diphosphate  (cytosol)
2. Flypase
   Peptidoglycan subunit of Synechocystis sp. PCC8603 [cytosol] => Peptidoglycan subunit of Synechocystis sp. PCC8603 [periplasm]

Vitamin B6 metabolism
1. pyridoxine oxidase, EC 1.1.3.12, 1.4.3.5
   O2 + Pyridoxine <=> Hydrogen peroxide + Pyridoxal  (cytosol)
2. pyridoxine 5'-phosphate oxidase
   O2 + Pyridoxine 5'-phosphate <=> Hydrogen peroxide + Pyridoxal 5'-phosphate  (cytosol)

Butanoate metabolism
1. succinate-semialdehyde dehydrogenase (NADP) reversible
   H2O + NADP+ + Succinic semialdehyde <=> 2 H+ + NADPH + Succinate  (cytosol)
2. HCO3 equilibration reaction, EC 4.2.1.1
   CO2 + H2O <=> H+ + Bicarbonate  (cytosol)

Glyoxylate Metabolism
1. glycerate kinase, EC 2.7.1.31
   ATP + (R)-Glycerate => ADP + H+ + 3-Phospho-D-glycerate  (cytosol)
2. glyoxalate carboligase, EC 4.1.1.47
   H+ + 2 Glyoxylate => CO2 + 2-Hydroxy-3-oxopropanoate  (cytosol)

Cofactor biosynthesis: Vitamin B12
1. Precorrin 5 <=> Precorrin 6X, EC 2.1.1.152
   H2O + S-Adenosyl-L-methionine + Precorrin 5 => H+ + Acetate + S-Adenosyl-L-homocysteine + Precorrin 6A  (cytosol)
2. precorrin-8X methylmutase, EC 5.4.99.61
   H+ + Precorrin 8 => Hydrogenobyrinate  (cytosol)

Tetrahydrobiopterin
1. 6-pyruvoyltetrahydropterin synthase, EC 4.2.3.12
   2-Amino-4-hydroxy-6-(erythro-1,2,3-trihydroxypropyl)dihydropteridine triphosphate => Inorganic triphosphate + 6-Pyruvoyl-5,6,7,8-tetrahydropterin  (cytosol)

ROS Detoxification
1. catalase, EC 1.11.1.21, 1.11.1.6
   2 Hydrogen peroxide => O2 + 2 H2O  (cytosol)

Heme Degradation
1. Heme oxygenase 1, EC 1.14.99.3
   5 H+ + 3 O2 + 3 NADPH + Protoheme => 3 H2O + 3 NADP+ + Biliverdin + Fe2+ + Carbon monoxide  (cytosol)
2. Nad(p)h biliverdin reductase, EC 1.3.1.24
   H+ + NADPH + Biliverdin => NADP+ + Bilirubin  (cytosol)

PHB byosynthesis
1. acetoacetyl CoA reductase, EC 1.1.1.36
   H+ + NADPH + Acetoacetyl-CoA => NADP+ + (R)-3-Hydroxybutyryl-CoA  (cytosol)
2. PHB synthetasa
   (R)-3-Hydroxybutyryl-CoA + Growing PHB granule => CoA + PHB granule  (cytosol)

Respiration
1. polyphosphate kinase
   ATP + Diphosphate <=> ADP + Inorganic triphosphate  (cytosol)

Carbon fixation
1. Ribulose-bisphosphate carboxylase, EC 1.13.11, 4.1.1.39
   O2 + D-Ribulose 1,5-bisphosphate => 2 H+ + 3-Phospho-D-glycerate + 2-Phosphoglycolate  (cytosol)

TCA cycle
1. Pyruvate dehydrogenase (dihydrolipoamide dehydrogenase) reversible, EC 1.8.1, 1.8.1.4
   NAD+ + Dihydrolipoamide <=> H+ + NADH + Lipoamide  (cytosol)

Amino Acid Metabolism
1. puta3, EC 1.2.1.88, 1.5.1.12
   NAD+ + H2O + L-Glutamate 5-semialdehyde => 2 H+ + NADH + L-Glutamate  (cytosol)

Sulfur Cysteine and methionine metabolism
1. ferredoxin-sulfite reductase, EC 1.8.7.1
   8 H+ + 6 Reduced ferredoxin + Sulfite => 3 H2O + 6 Oxidized ferredoxin + Hydrogen sulfide  (cytosol)

Nucleotides
1. nucleoside-diphosphate kinase (ATP_dIDP), EC 2.7.4.6
   ATP + dIDP <=> ADP + dITP  (cytosol)
2. sulfate adenylyltransferase, EC 2.7.7.4
   ATP + H+ + Sulfate => Diphosphate + Adenosine 5'-phosphosulfate  (cytosol)

cyanophycin metabolism
1. Cyanophycinase
   2 H2O + Cyanophycin (multi-Larginyl-poli [L--aspartic acid]) polimer (n+2) => L-Aspartate + L-Arginine + Cyanophycin (multi-Larginyl-poli [L--aspartic acid]) polimer (n)  (cytosol)
2. Cyanophycin sinthetase
   2 ATP + L-Aspartate + L-Arginine + Cyanophycin (multi-Larginyl-poli [L--aspartic acid]) polimer (n) => 2 ADP + 2 H+ + 2 Phosphate + Cyanophycin (multi-Larginyl-poli [L--aspartic acid]) polimer (n+2)  (cytosol)

Central Metabolism
1. glycerol-3-phosphate dehydrogenase (FAD), EC 1.1.5.3, 1.1.99.5
   FAD [cytosol] + Glycerol 3-phosphate [cytosol] => Dihydroxyacetone phosphate [cytosol] + FADH2 [extracellular space]
2. ribulose-bisphosphate carboxylase, EC 4.1.1.39
   CO2 + H2O + D-Ribulose 1,5-bisphosphate => 2 H+ + 2 3-Phospho-D-glycerate  (cytosol)

Steroid biosynthesis
1. squalene mutase (cyclizing), EC 5.4.99.17
   Squalene => Diploptene  (cytosol)
2. squalene mutase (cyclizing), EC 4.2.1.129
   H2O + Squalene => Diplopterol  (cytosol)

Purine metabolism
1. nucleoside-diphosphate kinase (ATP_IDP), EC 2.7.4.6
   ATP + IDP <=> ADP + ITP  (cytosol)
2. adenine phosphoribosyltransferase, EC 2.4.2.7
   Diphosphate + 5-Amino-1-(5-Phospho-D-ribosyl)imidazole-4-carboxamide <=> 5-Phospho-alpha-D-ribose 1-diphosphate + C04051  (cytosol)

Sterol Metabolism
1. Squalene synthase, EC 2.5.1.21
   H+ + NADPH + 2 Farnesyl diphosphate => NADP+ + 2 Diphosphate + Squalene  (cytosol)

beta-Alanine metabolism
1. beta-Aminopropion aldehyde_NAD+ oxidoreductase
   NAD+ + H2O + beta-Aminopropion aldehyde => 2 H+ + NADH + beta-Alanine  (cytosol)

Pyridoxine Metabolism
1. pyridoxal oxidase, EC 1.4.3.5
   0.5 O2 + 2 H2O + Ammonium + Pyridoxal <=> 2 Hydrogen peroxide + Pyridoxamine  (cytosol)

NAD Metabolism
1. NMN synthetase, EC 2.4.2.12
   H+ + 5-Phospho-alpha-D-ribose 1-diphosphate + Nicotinamide => Diphosphate + NMN  (cytosol)
2. NAD synthase (glutamine-hydrolysing), EC 6.3.5.1
   ATP + H2O + L-Glutamine + Deamino-NAD+ => H+ + NAD+ + Diphosphate + L-Glutamate + AMP  (cytosol)

Pyrimidine metabolism
1. pyruvate kinase(5), EC 2.7.1.40
   H+ + Phosphoenolpyruvate + IDP => Pyruvate + ITP  (cytosol)
2. dCTP deaminase, EC 3.5.4.13
   H+ + H2O + CTP => Ammonium + UTP  (cytosol)

Hydrogen production
1. Bidirectional [NiFe] Hydrogenase, EC 1.12.1.3, 1.12.1.5
   H+ + NADPH <=> NADP+ + H2  (cytosol)

Gluconeogenesis
1. pyruvate dehydrogenase (lipoamide), EC 1.2.4.1
   H+ + Pyruvate + Lipoamide => CO2 + S-Acetyldihydrolipoamide  (cytosol)
2. pyruvate dehydrogenase (dihydrolipoamide) reversible, EC 2.3.1.12, 2.3.1.168
   CoA + S-Acetyldihydrolipoamide <=> Acetyl-CoA + Dihydrolipoamide  (cytosol)

Glycine, serine, alanine, and threonine metabolism
1. aspartate kinase, irreversible
   ATP + L-Aspartate => ADP + 4-Phospho-L-aspartate  (cytosol)
2. homoserine dehydrogenase (NADH)
   NAD+ + L-Homoserine <=> H+ + NADH + L-Aspartate 4-semialdehyde  (cytosol)

Polyprenyl Metabolism
1. decaprenyl synthase, EC 2.5.1.91
   Farnesyl diphosphate + 7 Isopentenyl diphosphate => 7 Diphosphate + all trans Decaprenyl diphosphate  (cytosol)
2. undecaprenyl-diphosphate synthase
   Isopentenyl diphosphate + all trans Decaprenyl diphosphate => Diphosphate + Undecaprenyl diphosphate  (cytosol)

Phenylalanine metabolism
1. Phenylpyruvate_oxygen oxidoreductase (hydroxylating,decarboxylating), EC 1.13.11.27
   O2 + Phenylpyruvate => CO2 + 2-Hydroxyphenylacetate  (cytosol)

Transport, Outer Membrane
1. Bicarbonate transport via diffusion (extracellular to periplasm)
   Bicarbonate [extracellular space] <=> Bicarbonate [periplasm]

Glycogen and sucrose metabolism
1. sucrose phosphate synthase, EC 2.4.1.14
   D-Fructose 6-phosphate + UDPglucose => H+ + UDP + Sucrose 6-phosphate  (cytosol)
2. sucrose-phosphate phosphatase, EC 3.1.3.24
   H2O + Sucrose 6-phosphate => Phosphate + Sucrose  (cytosol)

Tyrosine metabolism
1. 3,4-Dihydroxyphenylethyleneglycol_NAD+ oxidoreductase, EC 1.1.1.1
   H+ + 3,4-Dihydroxymandelaldehyde + NADH <=> 3,4-Dihydroxyphenylethyleneglycol + NAD+  (cytosol)
2. 4-Hydroxyphenylpyruvate_oxygen oxidoreductase, EC 1.13.11.27
   3-(4-Hydroxyphenyl)pyruvate + O2 => CO2 + Homogentisate  (cytosol)

Cholesterol metabolism
1. farnesyltranstransferase, EC 2.5.1.29
   Farnesyl diphosphate + Isopentenyl diphosphate => Diphosphate + Geranylgeranyl diphosphate  (cytosol)

Thiamin Biosynthesis
1. thiazole synthesis from xylulose
   Oxidized ferredoxin + L-Cysteine + L-Tyrosine + 1-deoxy-D-xylulose => H+ + CO2 + H2O + Pyruvate + Ammonium + Reduced ferredoxin + 4-Hydroxy-benzyl alcohol + 4-Methyl-5-(2-hydroxyethyl)-thiazole  (cytosol)

Thiamine metabolism
1. 4-amino-5-hydroxymethyl-2-methylpyrimidine synthetase
   2 H+ + 5-amino-1-(5-phospho-D-ribosyl)imidazole => Phosphate + 4-Amino-5-hydroxymethyl-2-methylpyrimidine + Glycolaldehyde  (cytosol)

CoA Biosynthesis
1. 4'-Phosphopantothenate:L-cysteine ligase, EC 6.3.2, 6.3.2.5
   ATP + L-Cysteine + D-4'-Phosphopantothenate => H+ + Diphosphate + AMP + N-((R)-4-Phosphopantothenoyl)-L-cysteine  (cytosol)

Transport, extracellular
1. co transport via diffusion (extracellular to periplasm)
   Carbon monoxide [extracellular space] <=> Carbon monoxide [periplasm]

Urea cycle/amino group metabolism
1. arginase, EC 3.5.3.1
   H2O + L-Arginine => Urea + Ornithine  (cytosol)

Calvin cycle/Pentose phosphate pathway
1. phosphoribulokinase, EC 2.7.1.19
   ATP + D-Ribulose 5-phosphate => ADP + H+ + D-Ribulose 1,5-bisphosphate  (cytosol)

Folate biosynthesis
1. dihydroneopterin aldolase
   Dihydroneopterin => Glycolaldehyde + 2-Amino-4-hydroxy-6-hydroxymethyl-7,8-dihydropteridine  (cytosol)
2. Dihydropteroate synthase
   4-Aminobenzoate + 2-Amino-4-hydroxy-6-hydroxymethyl-7,8-dihydropteridine => H2O + Dihydropteroate  (cytosol)

Biomass and maintenance functions
1. Nucleoside-triphosphatase (ATP), EC 3.6.1.15, 3.6.1.3, 3.6.1.5
   ATP + H2O => ADP + Phosphate + H+  (cytosol)

Galactose metabolism
1. UTP-glucose-1-phosphate uridylyltransferase
   H+ + UTP + D-Glucose 1-phosphate <=> Diphosphate + UDPglucose  (cytosol)
2. galactokinase
   ATP + D-Galactose => ADP + H+ + alpha-D-Galactose 1-phosphate  (cytosol)

IMP Biosynthesis
1. phosphoribosylaminoimidazole carboxylase, EC 4.1.1.21
   CO2 + 5-amino-1-(5-phospho-D-ribosyl)imidazole <=> H+ + 5-amino-1-(5-phospho-D-ribosyl)imidazole-4-carboxylate  (cytosol)

Transport, ABC system
1. Urea transport via ABC system (periplasm)
   ATP [cytosol] + H2O [cytosol] + Urea [periplasm] => ADP [cytosol] + H+ [cytosol] + Phosphate [cytosol] + Urea [cytosol]

Vitamin B12 metabolism
1. threonine-phosphate decarboxylase
   H+ + L-Threonine O-3-phosphate => CO2 + D-1-Aminopropan-2-ol O-phosphate  (cytosol)

COA SYNTHESIS
1. pantetheine-phosphate adenylyltransferase
   ATP + H+ + Pantetheine 4'-phosphate <=> Diphosphate + Dephospho-CoA  (cytosol)

Tryptophan metabolism
1. aldehyde dehydrogenase (indole-3-acetaldehyde, NAD), EC 1.2.1.3
   NAD+ + H2O + Indole-3-acetaldehyde => 2 H+ + NADH + Indole-3-acetate  (cytosol)

Peptidoglycan Metabolism
1. UDP-N-acetylmuramoyl-L-alanyl-D-glutamyl-L-lysyl-D-alanyl-D-alanine synthetase (gamma-glutamate), EC 6.3.2.10
   ATP + D-Alanyl-D-alanine + Reduced ferredoxin + UDP-N-acetylmuramoyl-L-alanyl-gamma-D-glutamyl-L-lysine => ADP + Phosphate + Oxidized ferredoxin + UDP-N-acetylmuramoyl-L-alanyl-gamma-D-glutamyl-L-lysyl-D-alanyl-D-alanine  (cytosol)

Glutathione metabolism
1. glutathione peridoxase
   Hydrogen peroxide + 2 Reduced glutathione <=> 2 H2O + Oxidized glutathione  (cytosol)
2. glutathione hydralase (periplasmic), EC 3.4.19, 3.4.19.13
   H2O + Reduced glutathione => L-Glutamate + Cys-Gly  (cytosol)

Glycine and Serine Metabolism
1. phosphoglycerate dehydrogenase reversible, EC 1.1.1.95
   NAD+ + 3-Phospho-D-glycerate => H+ + NADH + 3-Phosphohydroxypyruvate  (cytosol)
2. glycine hydroxymethyltransferase, reversible, EC 2.1.2.1
   5,6,7,8-Tetrahydrofolate + L-Serine <=> H2O + Glycine + 5,10-Methylenetetrahydrofolate  (cytosol)

Cofactor and Prosthetic Group Biosynthesis, Porphyrin and Chlorophyll Metabolism
1. cobaltochelatase, EC 6.6.1.2
   ATP + H2O + Co2+ + Hydrogenobyrinate a,c diamide => ADP + 2 H+ + Phosphate + Cob(II)yrinate a,c diamide  (cytosol)

Heme synthesis
1. glutamate-1-semialdehyde aminotransferase
   L-Glutamate 1-semialdehyde => 5-Amino-4-oxopentanoate  (cytosol)

Inositol phosphate metabolism
1. myo-Inositol-1-phosphate synthase, EC 5.5.1.4
   D-Glucose 6-phosphate => 1D-myo-Inositol 1-phosphate  (cytosol)

Terpenoid Biosynthesis
1. geranylgeranyl diphosphate reductase, EC 1.3.1.83
   3 H+ + 3 NADPH + Geranylgeranyl diphosphate => 3 NADP+ + Phytyl diphosphate  (cytosol)

Phenylalanine, tyrosine and tryptophan biosynthesis
1. Anthranilate synthase 2, EC 4.1.3.27
   chorismate + Ammonium => H+ + Pyruvate + H2O + Anthranilate  (cytosol)

Glycerolipid metabolism
1. D-Glyceraldehyde dehydrogenase, EC 1.2.1.3
   NAD+ + H2O + D-Glyceraldehyde <=> 2 H+ + NADH + (R)-Glycerate  (cytosol)

Phylloquinone biosynthesis
1. demethylphylloquinone methyltransferase, EC 2.1.1.163
   S-Adenosyl-L-methionine + Demethylphylloquinone => H+ + S-Adenosyl-L-homocysteine + Phylloquinone  (cytosol)

Glycine, serine and threonine metabolism
1. L-serine ammonia-lyase, EC 4.3.1.15, 4.3.1.17, 4.3.1.19
   L-Serine => Pyruvate + Ammonium  (cytosol)

Methionine and cysteine metabolism
1. serine O-acetyltransferase, irreversible
   Acetyl-CoA + L-Serine => CoA + O-Acetyl-L-serine  (cytosol)

Purine synthesis
1. phosphoribosylglycinamide synthetase
   ATP + Glycine + 5-Phospho-beta-D-ribosylamine => ADP + H+ + Phosphate + N1-(5-Phospho-D-ribosyl)glycinamide  (cytosol)
2. phosphoribosylaminoimidazolesuccinocarboxamide synthase
   ATP + L-Aspartate + 5-amino-1-(5-phospho-D-ribosyl)imidazole-4-carboxylate <=> ADP + H+ + Phosphate + (S)-2-[5-Amino-1-(5-phospho-D-ribosyl)imidazole-4-carboxamido]succinate  (cytosol)

UREA CYCLE
1. urease, EC 3.5.1.5
   2 H+ + H2O + Urea => CO2 + 2 Ammonium  (cytosol)

Photorespiration/Glyoxylate Degredation
1. oxalate decarboxylase, EC 4.1.1.2
   H+ + Oxalate => CO2 + Formate  (cytosol)

Transport: Thylakoid Membrane
1. O2 transport (diffusion), lumen
   O2 [thylakoid lumen] <=> O2 [cytosol]
2. H2O transport via diffusion (tilacoid)
   H2O [thylakoid lumen] <=> H2O [cytosol]

Aminosugar metabolism
1. UDP-N-acetyl-D-glucosamine 2-epimerase (Hydrolysis), EC 3.2.1.183, 5.1.3.14, 5.1.3.7
   H2O + UDP-N-acetyl-D-glucosamine <=> H+ + UDP + N-Acetyl-D-mannosamine  (cytosol)

Carbohydrate Metabolism
1. Acetolactate decarboxylase, EC 4.1.1.5
   (S)-2-Acetolactate + H+ <=> CO2 + R-Acetoin  (cytosol)